One subsystem of PlantCoreMetabolism v2.0.0 (sshameer/Sorghum), a genome-scale metabolic model of an organism or community that the file does not name: 3 reactions.

1. ALLYSINE-DEHYDROG-RXN:NIL, EC 1.2.1.31
   H2O + Allysine + NAD => 2 H+ + NADH + CPD-468  (cytoplasm)

2. 2-AMINOADIPATE-AMINOTRANSFERASE-RXN:2-aminoadipate aminotransferase, EC 2.6.1.39
   2-KETOGLUTARATE + CPD-468 => L-Glutamate + 2K-ADIPATE  (cytoplasm)

3. 2-KETO-ADIPATE-DEHYDROG-RXN:NIL
   2K-ADIPATE + CO-A + NAD => GLUTARYL-COA + CARBON-DIOXIDE + NADH  (mitochondrion)

Subsystem: lysinedegradationII